Lactobacillus sp. HMSC073D04 (Tjmoutinho/Lactobacillus): Sphingolipid metabolism
Organism: Lactobacillus sp. HMSC073D04
4 reactions and 4 genes.
The model file names no subsystems; reactions are grouped by the subsystem or pathway that their identifiers have in BiGG, VMH, KEGG or MetaCyc, so a group may be only a fragment of its pathway.

1. beta-D-Galactosyl-1,4-beta-D-glucosylceramide galactohydrolase (rxn11567_c), EC 3.2.1.23
   H2O + LacCer <-> Galactose + Glucocerebroside  (cytosol)
   Genes: 1739528_._3_._peg_._87

2. beta-D-Galactosyl-1,4-beta-D-glucosylceramide galactohydrolase (rxn02409_c), EC 3.2.1.23
   H2O + LacCer <-> beta D-Galactose + Glucocerebroside  (cytosol)
   Genes: 1739528_._3_._peg_._87

3. Sphingomyelin cholinephosphohydrolase (rxn01844_c), EC 3.1.4.12
   H2O + Sphingomyelin <-> H+ + Ceramide + Phosphocholine  (cytosol)
   Genes: 1739528_._3_._peg_._2592

4. Acylneuraminyl hydrolase (rxn02821_c), EC 3.2.1.18
   Neu5Ac + Cerebroside <-> H2O + GM4  (cytosol)
   Genes: 1739528_._3_._peg_._2873 or 1739528_._3_._peg_._455